A KEGG organism pathway
Organism: Sphingobium sp. EP60837 (Prokaryotes > Bacteria > Alphaproteobacteria > Sphingobium) (part 5 of 8)
Derived from the reference map by orthology, which does not show that the pathway is active here.

Reaction sequence 72 (genes listed for only part of it)
Step 5: trans-2,3-Dihydroxycinnamate <=> 2-Hydroxy-6-ketononatrienedioate. Reaction R06788. No gene is listed for this step.
Step 6: 2-Hydroxy-6-ketononatrienedioate <=> 2-Hydroxy-2,4-pentadienoate. Reaction R06789. No gene is listed for this step.
Step 7: 2-Hydroxy-2,4-pentadienoate <=> 4-Hydroxy-2-oxopentanoate. 2-Hydroxy-2,4-pentadienoate + H2O <=> 4-Hydroxy-2-oxopentanoate (R02601, EC 4.2.1.80). Catalysed by 2-oxopent-4-enoate/cis-2-oxohex-4-enoate hydratase: bphH (EP837_03394).
Step 8: 4-Hydroxy-2-oxopentanoate <=> Acetaldehyde. Acetaldehyde + Pyruvate <=> 4-Hydroxy-2-oxopentanoate (R00750, EC 4.1.3.39). Catalysed by 4-hydroxy 2-oxovalerate aldolase: mhpE (EP837_03396).
Step 9: Acetaldehyde <=> Acetyl-CoA. Acetaldehyde + CoA + NAD+ <=> Acetyl-CoA + NADH + H+ (R00228, EC 1.2.1.10). Catalysed by acetaldehyde dehydrogenase: mhpF (EP837_03395).

Reaction sequence 73 (genes listed for only part of it)
Step 1: Oxaloacetate + Propanoyl-CoA <=> 2-Methylcitrate. Reaction R00931. No gene is listed for this step.
Step 2: 2-Methylcitrate <=> 2-Methyl-trans-aconitate. Reaction R11263. No gene is listed for this step.
Step 3: 2-Methyl-trans-aconitate <=> (Z)-But-2-ene-1,2,3-tricarboxylate. Reaction R11264. No gene is listed for this step.
Step 4: (Z)-But-2-ene-1,2,3-tricarboxylate <=> (2S,3R)-3-Hydroxybutane-1,2,3-tricarboxylate. (2S,3R)-3-Hydroxybutane-1,2,3-tricarboxylate <=> (Z)-But-2-ene-1,2,3-tricarboxylate + H2O (R04425, EC 4.2.1.99). Catalysed by aconitate hydratase A / 2-methylisocitrate dehydratase: acnA.
Step 5: (2S,3R)-3-Hydroxybutane-1,2,3-tricarboxylate <=> Succinate. (2S,3R)-3-Hydroxybutane-1,2,3-tricarboxylate <=> Pyruvate + Succinate (R00409, EC 4.1.3.30). Catalysed by isocitrate/methylisocitrate lyase: aceA.
Step 6: Succinate <=> Fumarate. Reaction R02164 (sdhA, sdhB, EP837_00925, EP837_00924), as in step 8 of reaction sequence 4.
Step 7: Fumarate <=> (S)-Malate. Reaction R01082 (fumA, fumC), as in step 9 of reaction sequence 4.
Step 8: (S)-Malate <=> Oxaloacetate. Reaction R00342 (EP837_00682), as in step 10 of reaction sequence 4.

Reaction sequence 74
Step 1: Sulfate <=> Adenylyl sulfate. ATP + Sulfate <=> Diphosphate + Adenylyl sulfate (R00529, EC 2.7.7.4). Catalysed by bifunctional enzyme CysN/CysC: EP837_03465; sulfate adenylyltransferase subunit 2: cysD (EP837_03464).
Step 2: Adenylyl sulfate <=> 3'-Phosphoadenylyl sulfate. ATP + Adenylyl sulfate <=> ADP + 3'-Phosphoadenylyl sulfate (R00509, EC 2.7.1.25). Catalysed by bifunctional enzyme CysN/CysC: EP837_03465.
Step 3: 3'-Phosphoadenylyl sulfate <=> Sulfite. Thioredoxin + 3'-Phosphoadenylyl sulfate <=> Thioredoxin disulfide + Sulfite + Adenosine 3',5'-bisphosphate (R02021, EC 1.8.4.8). Catalysed by phosphoadenosine phosphosulfate reductase: cysH (EP837_00429).
Step 4: Sulfite <=> Hydrogen sulfide. Hydrogen sulfide + 3 NADP+ + 3 H2O <=> Sulfite + 3 NADPH + 3 H+ (R00858, EC 1.8.1.2). Catalysed by sulfite reductase (NADPH) hemoprotein beta-component: cysI (EP837_00427).

Reaction sequence 75 (genes listed for only part of it)
Step 1: D-Galactonate <=> 2-Dehydro-3-deoxy-D-galactonate. Reaction R03033. No gene is listed for this step.
Step 2: 2-Dehydro-3-deoxy-D-galactonate <=> 2-Dehydro-3-deoxy-6-phospho-D-galactonate. ATP + 2-Dehydro-3-deoxy-D-galactonate <=> ADP + 2-Dehydro-3-deoxy-6-phospho-D-galactonate (R03387, EC 2.7.1.58). Catalysed by 2-dehydro-3-deoxygalactonokinase: dgoK (EP837_02117).
Step 3: 2-Dehydro-3-deoxy-6-phospho-D-galactonate <=> D-Glyceraldehyde 3-phosphate. 2-Dehydro-3-deoxy-6-phospho-D-galactonate <=> Pyruvate + D-Glyceraldehyde 3-phosphate (R01064, EC 4.1.2.21). Catalysed by 2-dehydro-3-deoxyphosphogalactonate aldolase: dgoA (EP837_02118).
Step 4: D-Glyceraldehyde 3-phosphate <=> 3-Phospho-D-glyceroyl phosphate. Reaction R01061 (gapA), as in step 5 of reaction sequence 11.
Step 5: 3-Phospho-D-glyceroyl phosphate <=> 3-Phospho-D-glycerate. Reaction R01512 (EP837_02351), as in step 4 of reaction sequence 11.

Reaction sequence 76
Step 1: Chorismate <=> Prephenate (R01715, EC 5.4.99.5). Catalysed by chorismate mutase: EP837_02203.
Step 2: Prephenate <=> Phenylpyruvate. Prephenate <=> Phenylpyruvate + H2O + CO2 (R01373, EC 4.2.1.51). Catalysed by prephenate dehydratase: EP837_01003.
Step 3: Phenylpyruvate <=> L-Phenylalanine. L-Phenylalanine + 2-Oxoglutarate <=> Phenylpyruvate + L-Glutamate (R00694, EC 2.6.1.1, 2.6.1.9). Catalysed by aspartate aminotransferase: aspB; histidinol-phosphate aminotransferase: hisC, EP837_01365.

Reaction sequence 77 (genes listed for only part of it)
Step 1: D-Ribulose 5-phosphate <=> D-Arabinose 5-phosphate. D-Arabinose 5-phosphate <=> D-Ribulose 5-phosphate (R01530, EC 5.3.1.13). Catalysed by arabinose-5-phosphate isomerase: kdsD (EP837_01935).
Step 2: D-Arabinose 5-phosphate <=> 3-Deoxy-D-manno-octulosonate 8-phosphate. 3-Deoxy-D-manno-octulosonate 8-phosphate + Orthophosphate <=> Phosphoenolpyruvate + D-Arabinose 5-phosphate + H2O (R03254, EC 2.5.1.55). Catalysed by 2-dehydro-3-deoxyphosphooctonate aldolase (KDO 8-P synthase): kdsA (EP837_01594).
Step 3: 3-Deoxy-D-manno-octulosonate 8-phosphate <=> 3-Deoxy-D-manno-octulosonate. Reaction R03350. No gene is listed for this step.
Step 4: 3-Deoxy-D-manno-octulosonate <=> CMP-3-deoxy-D-manno-octulosonate. CTP + 3-Deoxy-D-manno-octulosonate <=> Diphosphate + CMP-3-deoxy-D-manno-octulosonate (R03351, EC 2.7.7.38). Catalysed by 3-deoxy-manno-octulosonate cytidylyltransferase (CMP-KDO synthetase): kdsB (EP837_01936).

Reaction sequence 78 (genes listed for only part of it)
Step 1: Tetrahydrofolate <=> 5,10-Methylenetetrahydrofolate. Reaction R00945 (glyA), as in step 1 of reaction sequence 65.
Step 2: 5,10-Methylenetetrahydrofolate <=> 5,10-Methenyltetrahydrofolate. 5,10-Methylenetetrahydrofolate + NADP+ <=> 5,10-Methenyltetrahydrofolate + NADPH (R01220, EC 1.5.1.5). Catalysed by methylenetetrahydrofolate dehydrogenase (NADP+) / methenyltetrahydrofolate cyclohydrolase: folD (EP837_01010), EP837_03833.
Step 3: 5,10-Methenyltetrahydrofolate <=> 10-Formyltetrahydrofolate. 5,10-Methenyltetrahydrofolate + H2O <=> 10-Formyltetrahydrofolate + H+ (R01655, EC 3.5.4.9). Catalysed by methylenetetrahydrofolate dehydrogenase (NADP+) / methenyltetrahydrofolate cyclohydrolase: folD, EP837_03833.
Step 4: 10-Formyltetrahydrofolate <=> Tetrahydrofolate. Reaction R00943. No gene is listed for this step.

Reaction sequence 79 (genes listed for only part of it)
Step 1: L-Valine <=> 3-Methyl-2-oxobutanoic acid. Reaction R01214 (ilvE), as in step 5 of reaction sequence 5.
Step 2: 3-Methyl-2-oxobutanoic acid <=> 2-Dehydropantoate. 5,10-Methylenetetrahydrofolate + 3-Methyl-2-oxobutanoic acid + H2O <=> Tetrahydrofolate + 2-Dehydropantoate (R01226, EC 2.1.2.11). Catalysed by 3-methyl-2-oxobutanoate hydroxymethyltransferase: panB (EP837_00798).
Step 3: 2-Dehydropantoate <=> (R)-Pantoate. Reaction R02472. No gene is listed for this step.
Step 4: New starting compound: L-Aspartate <=> beta-Alanine. Reaction R00489. No gene is listed for this step.
Step 5: (R)-Pantoate + beta-Alanine <=> Pantothenate. ATP + (R)-Pantoate + beta-Alanine <=> AMP + Diphosphate + Pantothenate (R02473, EC 6.3.2.1). Catalysed by pantoate--beta-alanine ligase: panC (EP837_01471).

Reaction sequence 80 (genes listed for only part of it)
Step 1: Pyruvate <=> (R)-2-Methylmalate. Reaction R07399. No gene is listed for this step.
Step 2: (R)-2-Methylmalate <=> 2-Methylmaleate. (R)-2-Methylmalate <=> 2-Methylmaleate + H2O (R03896, EC 4.2.1.35). Catalysed by 3-isopropylmalate/(R)-2-methylmalate dehydratase large subunit: leuC; 3-isopropylmalate/(R)-2-methylmalate dehydratase small subunit: leu1.
Step 3: 2-Methylmaleate <=> D-erythro-3-Methylmalate. 2-Methylmaleate + H2O <=> D-erythro-3-Methylmalate (R03898, EC 4.2.1.35). Catalysed by 3-isopropylmalate/(R)-2-methylmalate dehydratase large subunit: leuC; 3-isopropylmalate/(R)-2-methylmalate dehydratase small subunit: leu1.
Step 4: D-erythro-3-Methylmalate <=> 2-Oxobutanoate. 2-Oxobutanoate + CO2 + NADH + H+ <=> D-erythro-3-Methylmalate + NAD+ (R00994, EC 1.1.1.85). Catalysed by 3-isopropylmalate dehydrogenase: leuB.

Reaction sequence 81 (genes listed for only part of it)
Step 1: L-Arginine <=> N2-Succinyl-L-arginine. Succinyl-CoA + L-Arginine <=> CoA + N2-Succinyl-L-arginine (R00832, EC 2.3.1.109). Catalysed by arginine N-succinyltransferase: astA (EP837_00114).
Step 2: N2-Succinyl-L-arginine <=> N2-Succinyl-L-ornithine. N2-Succinyl-L-arginine + 2 H2O <=> N2-Succinyl-L-ornithine + CO2 + 2 Ammonia (R04189, EC 3.5.3.23). Catalysed by succinylarginine dihydrolase: astB (EP837_00113).
Step 3: N2-Succinyl-L-ornithine <=> N-Succinyl-L-glutamate 5-semialdehyde. Reaction R04217. No gene is listed for this step.
Step 4: N-Succinyl-L-glutamate 5-semialdehyde <=> N-Succinyl-L-glutamate. N-Succinyl-L-glutamate 5-semialdehyde + NAD+ + H2O <=> N-Succinyl-L-glutamate + NADH + H+ (R05049, EC 1.2.1.71). Catalysed by succinylglutamic semialdehyde dehydrogenase: astD (EP837_00424).
Step 5: N-Succinyl-L-glutamate <=> L-Glutamate. Reaction R00411. No gene is listed for this step.

Reaction sequence 82 (genes listed for only part of it)
Step 1: GMP <=> Guanosine. GMP + H2O <=> Guanosine + Orthophosphate (R01227, EC 3.1.3.5). Catalysed by 5'/3'-nucleotidase: surE.
Step 2: Guanosine <=> Guanine. Guanosine + Orthophosphate <=> Guanine + alpha-D-Ribose 1-phosphate (R02147, EC 2.4.2.1). Catalysed by purine-nucleoside/S-methyl-5'-thioadenosine phosphorylase / adenosine deaminase: EP837_01394.
Step 3: Guanine <=> Xanthine. Reaction R01676. No gene is listed for this step.
Step 4: Xanthine <=> Urate. Reaction R02103 (yagR, yagS, EP837_01602), as in step 7 of reaction sequence 20.

Reaction sequence 83 (genes listed for only part of it)
Step 1: 5-(2-Hydroxyethyl)-4-methylthiazole <=> 4-Methyl-5-(2-phosphooxyethyl)thiazole. Reaction R04448. No gene is listed for this step.
Step 2: New starting compound: 4-Amino-5-hydroxymethyl-2-methylpyrimidine <=> 4-Amino-2-methyl-5-(phosphooxymethyl)pyrimidine. ATP + 4-Amino-5-hydroxymethyl-2-methylpyrimidine <=> ADP + 4-Amino-2-methyl-5-(phosphooxymethyl)pyrimidine (R03471, EC 2.7.1.49). Catalysed by hydroxymethylpyrimidine/phosphomethylpyrimidine kinase: thiD.
Step 3: 4-Amino-2-methyl-5-(phosphooxymethyl)pyrimidine <=> 4-Amino-5-hydroxymethyl-2-methylpyrimidine diphosphate. Reaction R04509 (thiD), as in step 7 of reaction sequence 69.
Step 4: 4-Amino-5-hydroxymethyl-2-methylpyrimidine diphosphate + 4-Methyl-5-(2-phosphooxyethyl)thiazole <=> Thiamin monophosphate. 4-Amino-5-hydroxymethyl-2-methylpyrimidine diphosphate + 4-Methyl-5-(2-phosphooxyethyl)thiazole <=> Diphosphate + Thiamin monophosphate (R03223, EC 2.5.1.3). Catalysed by thiamine-phosphate pyrophosphorylase: thiE, EP837_02355.

Reaction sequence 84 (genes listed for only part of it)
Step 1: 1,6-Anhydro-N-acetyl-beta-muramate <=> N-Acetylmuramic acid 6-phosphate. ATP + 1,6-Anhydro-N-acetyl-beta-muramate + H2O <=> ADP + N-Acetylmuramic acid 6-phosphate (R12755, EC 2.7.1.170). Catalysed by anhydro-N-acetylmuramic acid kinase: anmK (EP837_00398).
Step 2: N-Acetylmuramic acid 6-phosphate <=> N-Acetylmuramate. Reaction R11785. No gene is listed for this step.
Step 3: N-Acetylmuramate <=> N-Acetylmuramic acid alpha-1-phosphate. N-Acetylmuramate + ATP <=> N-Acetylmuramic acid alpha-1-phosphate + ADP (R11024, EC 2.7.1.221). Catalysed by N-acetylmuramate 1-kinase: EP837_00195.
Step 4: N-Acetylmuramic acid alpha-1-phosphate <=> UDP-N-acetylmuramate. N-Acetylmuramic acid alpha-1-phosphate + UTP <=> UDP-N-acetylmuramate + Diphosphate (R11025, EC 2.7.7.99). Catalysed by N-acetyl-alpha-D-muramate 1-phosphate uridylyltransferase: gmpP (EP837_00196).

Reaction sequence 85 (genes listed for only part of it)
Step 1: Dimethylallyl diphosphate + Isopentenyl diphosphate <=> Geranyl diphosphate. Dimethylallyl diphosphate + Isopentenyl diphosphate <=> Diphosphate + Geranyl diphosphate (R01658, EC 2.5.1.1). Catalysed by farnesyl diphosphate synthase: ispA (EP837_00635).
Step 2: Geranyl diphosphate + Isopentenyl diphosphate <=> trans,trans-Farnesyl diphosphate. Geranyl diphosphate + Isopentenyl diphosphate <=> Diphosphate + trans,trans-Farnesyl diphosphate (R02003, EC 2.5.1.10). Catalysed by farnesyl diphosphate synthase: ispA.
Step 3: trans,trans-Farnesyl diphosphate + Isopentenyl diphosphate <=> Geranylgeranyl diphosphate. Reaction R02061. No gene is listed for this step.

Reaction sequence 86 (genes listed for only part of it)
Step 1: L-Methionine <=> S-Adenosyl-L-methionine. Orthophosphate + Diphosphate + S-Adenosyl-L-methionine <=> ATP + L-Methionine + H2O (R00177, EC 2.5.1.6). Catalysed by S-adenosylmethionine synthetase: metK (EP837_02263).
Step 2: S-Adenosyl-L-methionine <=> S-Adenosyl-L-homocysteine. Reaction R04858. No gene is listed for this step.
Step 3: S-Adenosyl-L-homocysteine <=> L-Homocysteine. S-Adenosyl-L-homocysteine + H2O <=> Adenosine + L-Homocysteine (R00192, EC 3.13.2.1). Catalysed by adenosylhomocysteinase: ahcY (EP837_00192).
Step 4: L-Serine + L-Homocysteine <=> L-Cystathionine. Reaction R01290. No gene is listed for this step.

Reaction sequence 87 (genes listed for only part of it)
Step 1: Putrescine <=> N-Acetylputrescine. Reaction R01156. No gene is listed for this step.
Step 2: N-Acetylputrescine <=> N4-Acetylaminobutanal. N-Acetylputrescine + H2O + Oxygen <=> N4-Acetylaminobutanal + Ammonia + Hydrogen peroxide (R04025, EC 1.4.3.4). Catalysed by monoamine oxidase: aofH (EP837_02856).
Step 3: N4-Acetylaminobutanal <=> 4-Acetamidobutanoate. N4-Acetylaminobutanal + NAD+ + H2O <=> 4-Acetamidobutanoate + NADH + H+ (R05050, EC 1.2.1.3). Catalysed by aldehyde dehydrogenase (NAD+): EP837_00049, gabD (EP837_00236), betB (EP837_00567), EP837_03741.
Step 4: 4-Acetamidobutanoate <=> 4-Aminobutanoate. Reaction R01987. No gene is listed for this step.

Reaction sequence 88
Step 1: Starch <=> D-Glucose 1-phosphate. Starch + Orthophosphate <=> Amylose + D-Glucose 1-phosphate (R02111, EC 2.4.1.1). Catalysed by glycogen phosphorylase: glgP (EP837_00343); glycogen debranching enzyme: treX (EP837_00339).
Step 2: D-Glucose 1-phosphate <=> D-Glucose 6-phosphate (R08639, EC 5.4.2.2). Catalysed by phosphoglucomutase: EP837_00090.

Reaction sequence 89 (genes listed for only part of it)
Step 1: Lycopene <=> delta-Carotene. Reaction R06963. No gene is listed for this step.
Step 2: delta-Carotene <=> alpha-Carotene (R06962, EC 5.5.1.19). Catalysed by lycopene beta-cyclase: lcyB.
Step 3: alpha-Carotene <=> Zeinoxanthin. alpha-Carotene + 2 Reduced ferredoxin + H+ + Oxygen <=> Zeinoxanthin + 2 Oxidized ferredoxin + H2O (R07530, EC 1.14.15.24). Catalysed by beta-carotene 3-hydroxylase: crtZ.
Step 4: Zeinoxanthin <=> Lutein. Reaction R07531. No gene is listed for this step.

Reaction sequence 90 (genes listed for only part of it)
Step 1: S,S-Dimethyl-beta-propiothetin <=> 3-(Methylthio)propanoate. Reaction R10333. No gene is listed for this step.
Step 2: 3-(Methylthio)propanoate <=> 3-(Methylthio)propanoyl-CoA. ATP + 3-(Methylthio)propanoate + CoA <=> AMP + Diphosphate + 3-(Methylthio)propanoyl-CoA (R10820, EC 6.2.1.44). Catalysed by 3-(methylthio)propionyl---CoA ligase: EP837_03196, EP837_04145.
Step 3: 3-(Methylthio)propanoyl-CoA <=> 3-(Methylthio)acryloyl-CoA. 3-(Methylthio)propanoyl-CoA + Acceptor <=> 3-(Methylthio)acryloyl-CoA + Reduced acceptor (R11130, EC 1.3.99.41). Catalysed by 3-(methylsulfanyl)propanoyl-CoA dehydrogenase: EP837_01052, EP837_02853.
Step 4: 3-(Methylthio)acryloyl-CoA <=> Methanethiol + Acetaldehyde. Reaction R10936. No gene is listed for this step.

Further reactions
* (25R)-3alpha,7alpha,12alpha-Trihydroxy-5beta-cholestan-26-oyl-CoA <=> (25S)-3alpha,7alpha,12alpha-Trihydroxy-5beta-cholestan-26-oyl-CoA (R08734, EC 5.1.99.4). Catalysed by alpha-methylacyl-CoA racemase: EP837_03842.
* (25R)-3alpha,7alpha-Dihydroxy-5beta-cholestanoyl-CoA <=> (25S)-3alpha,7alpha-Dihydroxy-5beta-cholestanoyl-CoA (R08739, EC 5.1.99.4). Catalysed by alpha-methylacyl-CoA racemase: EP837_03842.
* Delta7-Avenasterol <=> 5-Dehydroavenasterol. Delta7-Avenasterol + 2 Ferrocytochrome b5 + Oxygen + 2 H+ <=> 5-Dehydroavenasterol + 2 Ferricytochrome b5 + 2 H2O (R07486, EC 1.14.19.20). Catalysed by Delta7-sterol 5-desaturase: erg3 (EP837_01002).
* Episterol <=> 5-Dehydroepisterol. Episterol + 2 Ferrocytochrome b5 + Oxygen + 2 H+ <=> 5-Dehydroepisterol + 2 Ferricytochrome b5 + 2 H2O (R07491, EC 1.14.19.20). Catalysed by Delta7-sterol 5-desaturase: erg3.
* 3-Hydroxypropionyl-CoA <=> Propenoyl-CoA. 3-Hydroxypropionyl-CoA <=> Propenoyl-CoA + H2O (R03045, EC 4.2.1.17). Catalysed by enoyl-CoA hydratase: EP837_02566; 3-hydroxyacyl-CoA dehydrogenase / enoyl-CoA hydratase / 3-hydroxybutyryl-CoA epimerase: fadJ.
* 2-Methylfumaryl-CoA <=> 3-Methylfumaryl-CoA (R09283, EC 5.4.1.3). Catalysed by 2-methylfumaryl-CoA isomerase: EP837_03072.
* 3-Methylfumaryl-CoA <=> (3S)-Citramalyl-CoA. 3-Methylfumaryl-CoA + H2O <=> (3S)-Citramalyl-CoA (R09282, EC 4.2.1.153). Catalysed by 3-methylfumaryl-CoA hydratase: EP837_03071.
* Lathosterol <=> 7-Dehydrocholesterol. Lathosterol + 2 Ferrocytochrome b5 + Oxygen + 2 H+ <=> 7-Dehydrocholesterol + 2 Ferricytochrome b5 + 2 H2O (R07215, EC 1.14.19.20). Catalysed by Delta7-sterol 5-desaturase: erg3.
* 2-Hydroxymuconate <=> gamma-Oxalocrotonate (R03966, EC 5.3.2.6). Catalysed by 4-oxalocrotonate tautomerase: praC (EP837_00613).
* 2-Hydroxy-5-methyl-cis,cis-muconate <=> 2-Oxo-5-methyl-cis-muconate (R05389, EC 5.3.2.6). Catalysed by 4-oxalocrotonate tautomerase: praC.
* 2-Hydroxy-cis-hex-2,4-dienoate <=> 4-Hydroxy-2-oxohexanoic acid. 2-Hydroxy-cis-hex-2,4-dienoate + H2O <=> 4-Hydroxy-2-oxohexanoic acid (R05864, EC 4.2.1.132). Catalysed by 2-oxopent-4-enoate/cis-2-oxohex-4-enoate hydratase: bphH.
* 3-Oxo-OPC8-CoA <=> OPC6-CoA. OPC6-CoA + Acetyl-CoA <=> CoA + 3-Oxo-OPC8-CoA (R07891, EC 2.3.1.16). Catalysed by acetyl-CoA acyltransferase: EP837_00315, EP837_03373, EP837_03382.
* 3-Oxo-OPC6-CoA <=> OPC4-CoA. OPC4-CoA + Acetyl-CoA <=> CoA + 3-Oxo-OPC6-CoA (R07895, EC 2.3.1.16). Catalysed by acetyl-CoA acyltransferase: EP837_00315, EP837_03373, EP837_03382.
* 3-Oxo-OPC4-CoA <=> (+)-7-Isojasmonic acid CoA. (+)-7-Isojasmonic acid CoA + Acetyl-CoA <=> CoA + 3-Oxo-OPC4-CoA (R07899, EC 2.3.1.16). Catalysed by acetyl-CoA acyltransferase: EP837_00315, EP837_03373, EP837_03382.
* 2-Oxoglutarate <=> L-Glutamate. L-Glutamate + NADP+ + H2O <=> 2-Oxoglutarate + Ammonia + NADPH + H+ (R00248, EC 1.4.1.13, 1.4.1.3). Catalysed by glutamate dehydrogenase (NAD(P)+): gdhA (EP837_02964); glutamate synthase (NADPH) large chain: gltB (EP837_01261), EP837_02843; glutamate synthase (NADPH) small chain: gltD (EP837_01260), EP837_02844.
* 5'-Methylthioadenosine <=> 5-Methylthio-D-ribose. 5'-Methylthioadenosine + H2O <=> Adenine + 5-Methylthio-D-ribose (R01401, EC 3.2.2.9). Catalysed by adenosylhomocysteine nucleosidase: mtnN (EP837_02041).
* 5'-Methylthioadenosine <=> S-Methyl-5-thio-D-ribose 1-phosphate. 5'-Methylthioadenosine + Orthophosphate <=> Adenine + S-Methyl-5-thio-D-ribose 1-phosphate (R01402, EC 2.4.2.28). Catalysed by purine-nucleoside/S-methyl-5'-thioadenosine phosphorylase / adenosine deaminase: EP837_01394.
* Phosphoenolpyruvate <=> Pyruvate. ATP + Pyruvate <=> ADP + Phosphoenolpyruvate (R00200, EC 2.7.1.40). Catalysed by pyruvate kinase: EP837_00933.
* 5-Oxopentanoate <=> Glutarate. 5-Oxopentanoate + NAD+ + H2O <=> Glutarate + NADH + H+ (R02401, EC 1.2.1.20). Catalysed by succinate-semialdehyde dehydrogenase / glutarate-semialdehyde dehydrogenase: EP837_00569, EP837_03234, EP837_03782, EP837_03853.
* Glutarate <=> Glutaryl-CoA. Glutarate + Succinyl-CoA <=> Glutaryl-CoA + Succinate (R13035, EC 2.8.3.-). Catalysed by glutaryl-CoA transferase: EP837_00039, EP837_03229.
* KDO2-lipid IVA <=> Lauroyl-KDO2-lipid IV(A). Dodecanoyl-[acyl-carrier protein] + KDO2-lipid IVA <=> Lauroyl-KDO2-lipid IV(A) + Acyl-carrier protein (R05146, EC 2.3.1.241). Catalysed by Kdo2-lipid IVA lauroyltransferase/acyltransferase: lpxL (EP837_00257).
* 2-Phosphoglycolate <=> Glycolate. 2-Phosphoglycolate + H2O <=> Glycolate + Orthophosphate (R01334, EC 3.1.3.18). Catalysed by phosphoglycolate phosphatase: EP837_00676, EP837_02507.
* Hydroxypyruvate <=> D-Glycerate. D-Glycerate + NADP+ <=> Hydroxypyruvate + NADPH + H+ (R01392, EC 1.1.1.79, 1.1.1.81). Catalysed by glyoxylate/hydroxypyruvate reductase: ghrA.
* D-Glycerate <=> 3-Phospho-D-glycerate. ATP + D-Glycerate <=> ADP + 3-Phospho-D-glycerate (R01514, EC 2.7.1.31). Catalysed by D-glycerate 3-kinase: glyK (EP837_01005).
* Demethylmenaquinol <=> Menaquinol. Demethylmenaquinol + S-Adenosyl-L-methionine <=> Menaquinol + S-Adenosyl-L-homocysteine (R09736, EC 2.1.1.163). Catalysed by demethylmenaquinone methyltransferase / 2-methoxy-6-polyprenyl-1,4-benzoquinol methylase: ubiE.
* Xylitol <=> D-Xylulose. Xylitol + NAD+ <=> D-Xylulose + NADH + H+ (R01896, EC 1.1.1.14). Catalysed by L-iditol 2-dehydrogenase: sorD (EP837_03235).
* 2-(1,2-Epoxy-1,2-dihydrophenyl)acetyl-CoA <=> 2-Oxepin-2(3H)-ylideneacetyl-CoA (R09837, EC 5.3.3.18). Catalysed by 2-(1,2-epoxy-1,2-dihydrophenyl)acetyl-CoA isomerase: EP837_00336, EP837_03266.
* 3-Oxo-5,6-dehydrosuberyl-CoA <=> 5-Carboxy-2-pentenoyl-CoA. 3-Oxo-5,6-dehydrosuberyl-CoA + CoA <=> 5-Carboxy-2-pentenoyl-CoA + Acetyl-CoA (R09839, EC 2.3.1.223). Catalysed by 2-(1,2-epoxy-1,2-dihydrophenyl)acetyl-CoA isomerase: EP837_00336, EP837_03266.
* 5-Carboxy-2-pentenoyl-CoA <=> (3S)-3-Hydroxyadipyl-CoA. 5-Carboxy-2-pentenoyl-CoA + H2O <=> (3S)-3-Hydroxyadipyl-CoA (R06942, EC 4.2.1.17). Catalysed by enoyl-CoA hydratase: EP837_02566; 3-hydroxyacyl-CoA dehydrogenase / enoyl-CoA hydratase / 3-hydroxybutyryl-CoA epimerase: fadJ.
* (3S)-3-Hydroxyadipyl-CoA <=> 3-Oxoadipyl-CoA. (3S)-3-Hydroxyadipyl-CoA + NAD+ <=> 3-Oxoadipyl-CoA + NADH + H+ (R06941, EC 1.1.1.157, 1.1.1.35). Catalysed by 3-hydroxybutyryl-CoA dehydrogenase: EP837_01560; 3-hydroxyacyl-CoA dehydrogenase / enoyl-CoA hydratase / 3-hydroxybutyryl-CoA epimerase: fadJ.
* 3-Oxoadipyl-CoA <=> Succinyl-CoA. Succinyl-CoA + Acetyl-CoA <=> CoA + 3-Oxoadipyl-CoA (R00829, EC 2.3.1.16). Catalysed by acetyl-CoA acyltransferase: EP837_00315, EP837_03373, EP837_03382.
* Coproporphyrin III <=> Fe-coproporphyrin III. Fe-coproporphyrin III + 2 H+ <=> Coproporphyrin III + Fe2+ (R11329, EC 4.99.1.9). Catalysed by protoporphyrin/coproporphyrin ferrochelatase: hemH.
* Oxaloacetate <=> L-Aspartate. L-Aspartate + 2-Oxoglutarate <=> Oxaloacetate + L-Glutamate (R00355, EC 2.6.1.1). Catalysed by aspartate aminotransferase: aspB.
* Glycine <=> 5-Aminolevulinate. Succinyl-CoA + Glycine <=> 5-Aminolevulinate + CoA + CO2 (R00830, EC 2.3.1.37). Catalysed by 5-aminolevulinate synthase: alaS (EP837_00155).
* Sirohydrochlorin <=> Siroheme. Siroheme + 2 H+ <=> Fe2+ + Sirohydrochlorin (R02864, EC 4.99.1.4). Catalysed by uroporphyrin-III C-methyltransferase / precorrin-2 dehydrogenase / sirohydrochlorin ferrochelatase: cysG.
* Anthraniloyl-CoA <=> 2-Methylquinolin-4-ol. Anthraniloyl-CoA + 2 Malonyl-CoA <=> 2-Methylquinolin-4-ol + 3 CO2 + 3 CoA (R12049, EC 2.3.1.-). Catalysed by acyl carrier protein: EP837_02198, EP837_02540.
* Indoleglycerol phosphate <=> Indole. Indoleglycerol phosphate <=> Indole + D-Glyceraldehyde 3-phosphate (R02340, EC 4.2.1.20). Catalysed by tryptophan synthase alpha chain: trpA; tryptophan synthase beta chain: trpB.
* Acetate <=> Acetyl-CoA. ATP + Acetate + CoA <=> AMP + Diphosphate + Acetyl-CoA (R00235, EC 6.2.1.1). Catalysed by acetyl-CoA synthetase: acsS (EP837_01587).
* L-Gulonate <=> L-Gulono-1,4-lactone. L-Gulono-1,4-lactone + H2O <=> L-Gulonate (R02933, EC 3.1.1.17). Catalysed by gluconolactonase: EP837_03538, EP837_03856.
* 5,10-Methylenetetrahydrofolate <=> 5-Methyltetrahydrofolate. 5-Methyltetrahydrofolate + NAD+ <=> 5,10-Methylenetetrahydrofolate + NADH + H+ (R07168, EC 1.5.1.54). Catalysed by methylenetetrahydrofolate reductase (NADH): metF (EP837_01026).
* 2-trans,6-trans-Farnesal <=> Farnesoic acid. 2-trans,6-trans-Farnesal + NAD+ + H2O <=> Farnesoic acid + NADH + H+ (R08146, EC 1.2.1.3). Catalysed by aldehyde dehydrogenase (NAD+): EP837_00049, gabD, betB, EP837_03741.
* L-Threonine <=> 2-Oxobutanoate. L-Threonine <=> 2-Oxobutanoate + Ammonia (R00996, EC 4.3.1.19). Catalysed by threonine dehydratase: ilvA (EP837_00454).
* S-Adenosyl-L-homocysteine <=> S-Ribosyl-L-homocysteine. S-Adenosyl-L-homocysteine + H2O <=> S-Ribosyl-L-homocysteine + Adenine (R00194, EC 3.2.2.9). Catalysed by adenosylhomocysteine nucleosidase: mtnN.
* Ammonia <=> L-Glutamine. ATP + L-Glutamate + Ammonia <=> ADP + Orthophosphate + L-Glutamine (R00253, EC 6.3.1.2). Catalysed by glutamine synthetase: glnA (EP837_00032).
* (2R)-3-Sulfolactate <=> 3-Sulfopyruvate. (2R)-3-Sulfolactate + NAD+ <=> 3-Sulfopyruvate + NADH + H+ (R07136, EC 1.1.1.37). Catalysed by malate dehydrogenase: EP837_00682.
* 3-Oxopropanoate <=> Acetyl-CoA. 3-Oxopropanoate + CoA + NAD+ <=> Acetyl-CoA + CO2 + NADH + H+ (R00705, EC 1.2.1.18, 1.2.1.27). Catalysed by malonate-semialdehyde dehydrogenase (acetylating) / methylmalonate-semialdehyde dehydrogenase: mmsA (EP837_03048).
* 3-Oxopropanoate <=> Acetyl-CoA. 3-Oxopropanoate + CoA + NADP+ <=> Acetyl-CoA + CO2 + NADPH + H+ (R00706, EC 1.2.1.18). Catalysed by malonate-semialdehyde dehydrogenase (acetylating) / methylmalonate-semialdehyde dehydrogenase: mmsA.
* Palmitoyl-CoA <=> 3-Dehydrosphinganine. Palmitoyl-CoA + L-Serine <=> 3-Dehydrosphinganine + CoA + CO2 (R01281, EC 2.3.1.50). Catalysed by serine palmitoyltransferase: EP837_02197.
* 2-Hydroxy-5-carboxymethylmuconate semialdehyde <=> 5-Carboxymethyl-2-hydroxymuconate. 2-Hydroxy-5-carboxymethylmuconate semialdehyde + NAD+ + H2O <=> 5-Carboxymethyl-2-hydroxymuconate + NADH + H+ (R04418, EC 1.1.1.312). Catalysed by 2-hydroxy-4-carboxymuconate semialdehyde hemiacetal dehydrogenase: ligC (EP837_03495).
* 2,3-Dihydroxy-p-cumate <=> 2-Hydroxy-3-carboxy-6-oxo-7-methylocta-2,4-dienoate. 2,3-Dihydroxy-p-cumate + Oxygen <=> 2-Hydroxy-3-carboxy-6-oxo-7-methylocta-2,4-dienoate (R05248, EC 1.13.11.-). Catalysed by 2,3-dihydroxy-p-cumate/2,3-dihydroxybenzoate 3,4-dioxygenase: dmpB (EP837_03056).
* Acetoacetate <=> (R)-3-Hydroxybutanoate. (R)-3-Hydroxybutanoate + NAD+ <=> Acetoacetate + NADH + H+ (R01361, EC 1.1.1.30). Catalysed by 3-hydroxybutyrate dehydrogenase: EP837_00758, EP837_03820.
* L-Serine <=> Pyruvate. L-Serine <=> Pyruvate + Ammonia (R00220, EC 4.3.1.19). Catalysed by threonine dehydratase: ilvA.
* 3-Aminopropanal <=> beta-Alanine. 3-Aminopropanal + NAD+ + H2O <=> beta-Alanine + NADH + H+ (R00904, EC 1.2.1.3). Catalysed by aldehyde dehydrogenase (NAD+): EP837_00049, gabD, betB, EP837_03741.
* 8-Amino-7-(carboxyamino)nonanoate <=> Dethiobiotin. 8-Amino-7-(carboxyamino)nonanoate + ATP <=> Dethiobiotin + ADP + Orthophosphate (R12934, EC 6.3.3.3). Catalysed by dethiobiotin synthetase: bioD.
* L-Histidine <=> Hercynine. L-Histidine + 3 S-Adenosyl-L-methionine + H+ <=> Hercynine + 3 S-Adenosyl-L-homocysteine (R01169, EC 2.1.1.44). Catalysed by L-histidine Nalpha-methyltransferase: egtD (EP837_01893).
* GDP-mannose <=> GDP-4-dehydro-6-deoxy-D-mannose. GDP-mannose <=> GDP-4-dehydro-6-deoxy-D-mannose + H2O (R00888, EC 4.2.1.47). Catalysed by GDPmannose 4,6-dehydratase: gmdS (EP837_02090), EP837_02093.
* 1D-myo-Inositol 3-phosphate <=> myo-Inositol. 1D-myo-Inositol 3-phosphate + H2O <=> myo-Inositol + Orthophosphate (R01187, EC 3.1.3.25). Catalysed by myo-inositol-1(or 4)-monophosphatase: EP837_01543, EP837_02359.
* D-Galactose <=> alpha-D-Galactose (R10619, EC 5.1.3.3). Catalysed by aldose 1-epimerase: EP837_02110.
* 1-Acyl-sn-glycerol 3-phosphate <=> Phosphatidate. Phosphatidate + CoA <=> 1-Acyl-sn-glycerol 3-phosphate + Acyl-CoA (R02241, EC 2.3.1.51). Catalysed by 1-acyl-sn-glycerol-3-phosphate acyltransferase: plsC (EP837_01367).
* 2,5-Dioxopentanoate <=> 2-Oxoglutarate. 2,5-Dioxopentanoate + NADP+ + H2O <=> 2-Oxoglutarate + NADPH + H+ (R00264, EC 1.2.1.26, 1.2.1.3). Catalysed by aldehyde dehydrogenase (NAD+): EP837_00049, gabD, betB, EP837_03741; 2,5-dioxopentanoate dehydrogenase: aldH (EP837_01502).
* (S)-1-Pyrroline-5-carboxylate <=> L-Proline. L-Proline + NAD+ <=> (S)-1-Pyrroline-5-carboxylate + NADH + H+ (R01248, EC 1.5.1.2). Catalysed by pyrroline-5-carboxylate reductase: proC.
* Canthaxanthin <=> Phoenicoxanthin. Canthaxanthin + 2 Reduced ferredoxin + H+ + Oxygen <=> Phoenicoxanthin + 2 Oxidized ferredoxin + H2O (R07568, EC 1.14.15.24). Catalysed by beta-carotene 3-hydroxylase: crtZ.
* Phoenicoxanthin <=> Astaxanthin. Phoenicoxanthin + 2 Reduced ferredoxin + H+ + Oxygen <=> Astaxanthin + 2 Oxidized ferredoxin + H2O (R07572, EC 1.14.15.24). Catalysed by beta-carotene 3-hydroxylase: crtZ.
* Prephenate <=> 3-(4-Hydroxyphenyl)pyruvate. Prephenate + NAD+ <=> 3-(4-Hydroxyphenyl)pyruvate + CO2 + NADH + H+ (R01728, EC 1.3.1.12). Catalysed by cyclohexadieny/prephenate dehydrogenase: tyrC (EP837_01366).
* Succinate semialdehyde <=> Succinate. Succinate semialdehyde + NAD+ + H2O <=> Succinate + NADH + H+ (R00713, EC 1.2.1.16). Catalysed by succinate-semialdehyde dehydrogenase / glutarate-semialdehyde dehydrogenase: EP837_00569, EP837_03234, EP837_03782, EP837_03853.
* Succinate semialdehyde <=> Succinate. Succinate semialdehyde + NADP+ + H2O <=> Succinate + NADPH + H+ (R00714, EC 1.2.1.16, 1.2.1.79). Catalysed by succinate-semialdehyde dehydrogenase / glutarate-semialdehyde dehydrogenase: EP837_00569, EP837_03234, EP837_03782, EP837_03853.
* L-Arogenate <=> L-Tyrosine. L-Arogenate + NAD+ <=> L-Tyrosine + CO2 + NADH + H+ (R00732, EC 1.3.1.43). Catalysed by cyclohexadieny/prephenate dehydrogenase: tyrC.
* L-Arogenate <=> L-Phenylalanine. L-Arogenate <=> L-Phenylalanine + H2O + CO2 (R00691, EC 4.2.1.51). Catalysed by prephenate dehydratase: EP837_01003.
* L-Ornithine <=> Putrescine. L-Ornithine <=> Putrescine + CO2 (R00670, EC 4.1.1.17). Catalysed by ornithine decarboxylase: odc1 (EP837_00146).
* D-Arginine <=> 5-Guanidino-2-oxopentanoate. D-Arginine + Acceptor + H2O <=> 5-Guanidino-2-oxopentanoate + Ammonia + Reduced acceptor (R11018, EC 1.4.99.6). Catalysed by D-arginine dehydrogenase: EP837_02152.
* Hexadecanoic acid <=> Palmitoyl-CoA. ATP + Hexadecanoic acid + CoA <=> AMP + Palmitoyl-CoA + Diphosphate (R01280, EC 6.2.1.3). Catalysed by long-chain-fatty-acid---CoA ligase: acsL (EP837_00322), EP837_01526, EP837_02301, EP837_02963, matB (EP837_03272).

This pathway is Metabolic pathways - Sphingobium sp. EP60837.
KEGG pathway sphb01100
